One subsystem of Lactobacillus amylovorus GRL 1112 (Tjmoutinho/Lactobacillus), a genome-scale metabolic model of Lactobacillus amylovorus GRL 1112: 3 reactions and 4 genes.
The model file names no subsystems; reactions are grouped by the subsystem or pathway that their identifiers have in BiGG, VMH, KEGG or MetaCyc, so a group may be only a fragment of its pathway.

- NAD + trans-3-Chloro-2-propene-1-ol ⇌ NADH + H+ + 3-Chloroallyl aldehyde in the cytosol. trans-3-Chloro-2-propene-1-ol:NAD+ oxidoreductase (EC 1.1.1.1), encoded by 695560_._3_._peg_._1215 or 695560_._3_._peg_._486 or 695560_._3_._peg_._911.
- NAD + cis-3-Chloro-2-propene-1-ol ⇌ NADH + H+ + cis-3-Chloroallyl aldehyde in the cytosol. cis-3-Chloro-2-propene-1-ol:NAD+ oxidoreductase (EC 1.1.1.1), encoded by 695560_._3_._peg_._1215 or 695560_._3_._peg_._486 or 695560_._3_._peg_._911.
- H2O + Dichloromethane ⇌ Formaldehyde + 2 H+ + 2 Cl- in the cytosol. dichloromethane chloride-lyase (adding H2O; chloride-hydrolysing; formaldehyde-forming) (EC 4.5.1.3), encoded by 695560_._3_._peg_._666.

Subsystem: Chloroalkane and chloroalkene degradation